Arginine biosynthesis - Mycoplasma capricolum subsp. capricolum ATCC 27343
KEGG pathway mcp00220
Organism: Mycoplasma capricolum subsp. capricolum ATCC 27343 (Prokaryotes > Bacteria > Mycoplasmatota > Mycoplasma)
Genes are placed on KEGG's reference pathway by orthology. The organism may not use every step.
Class: Metabolism > Amino acid metabolism

Reactions
  Carbamoyl phosphate => L-Citrulline. Carbamoyl phosphate + L-Ornithine <=> Orthophosphate + L-Citrulline (R01398, EC 2.1.3.3). Catalysed by ornithine carbamoyltransferase: arcB (MCAP_0090).
  Ammonia <=> Carbamoyl phosphate. ATP + Ammonia + HCO3- <=> ADP + Carbamoyl phosphate + H2O (R00150, EC 2.7.2.2). Catalysed by carbamate kinase: arcC (MCAP_0651).
  L-Arginine <=> L-Citrulline. L-Arginine + H2O <=> L-Citrulline + Ammonia (R00552, EC 3.5.3.6). Catalysed by arginine deiminase: arcA (MCAP_0089).
